# Cardiolipin Biosynthesis CL(10:0/10:0/20:0/24:1(9Z)) (SMP0002830, PW003628)

Organism: Saccharomyces cerevisiae
Category: Metabolite Pathway / Metabolic

## Description
The biosynthesis of cardiolipin (CL) begins in the endoplasmic reticulum. Glycerone phosphate interacts with an NADPH resulting in the release of NADP and glycerol 3-phosphate. Glycerol 3-phosphate reacts with glycerol-3-phosphate O-acyltransferase resulting in the release of 1-acyl-sn-glycerol 3-phosphate (lysophosphatidic acid or LysoPA). The resulting compound reacts with an acyl-CoA via lysophosphatidate acyltransferase, resulting in the release of a phosphatidic acid (PA or 1,2-diacyl-sn-glycerol 3-phosphate). Phosphatidic acid is transported to the mitochondrial outer membrane. Once in, it gets transported into the mitochondrial inner membrane. The phosphatidic acid reacts with cytidine triphosphate through a phosphatidate cytidyltransferase resulting in the release of a CDP-diacylglycerol (CDP-DG). The resulting compound reacts with a glycerol 3-phosphate through a CDP-diacylglycerol-glycerol-3-phosphate 3-phosphatidyltransferase resulting in the release of cytidine monophosphate and phosphatidylglycerophosphate (PGP). PGP reacts with phosphatidylglycerophosphatase GEP4 resulting in the release of phosphatidylglycerol (PG). PG reacts with a CDP-DG through a cardiolipin synthase resulting in the release of CL and cytidine monophosphate. Cardiolipin remodelling begins with the removal of an acyl chain to form 1-monolysocardiolipin (1-MLCL) via the lipase Cld1p. This is followed by the enzyme Taz1p transferring an acyl chain from a phospholipid (e.g. phosphatidylcholine) to reform cardiolipin.

## Proteins
Glycerol-3-phosphate O-acyltransferase 2 (GPT2, P36148); Glycerol-3-phosphate O-acyltransferase 1 (SCT1, P32784); acyl-CoA:lyso-phospholipid acyltransferase (ALE1, Q08548); Probable 1-acyl-sn-glycerol-3-phosphate acyltransferase (SLC1, P33333); Lipase 4 (TGL4, P36165); Lysophosphatidic acid:oleoyl-CoA acyltransferase 1 (LOA1, Q06508); Lipase 5 (TGL5, Q12043); CDP-diacylglycerol--glycerol-3-phosphate 3-phosphatidyltransferase (PGS1, P25578); Phosphatidate cytidylyltransferase, mitochondrial (TAM41, P53230); Phosphatidylglycerophosphatase GEP4, mitochondrial (GEP4, P38812); Protein UPS1, mitochondrial (UPS1, Q05776); Mitochondrial distribution and morphology protein 34 (MDM34, P53083); Phosphatidate cytidylyltransferase (CDS1, P38221); Mitochondrial distribution and morphology protein 35 (MDM35, O60200); Maintenance of mitochondrial morphology protein 1 (MMM1, P41800); Mitochondrial distribution and morphology protein 10 (MDM10, P18409); Mitochondrial distribution and morphology protein 12 (MDM12, Q92328); Cardiolipin synthase (CMP-forming) (CRD1, Q07560); lipase Cldp1 (CENPK1137D_3078, N1P9W4); transacylase Taz1p (CENPK1137D_1833, N1NWI7)

## Metabolites
(2E)-Hexadecenoyl-CoA; 1-MLCL(0:0/10:0/10:0/20:0); 1-palmitoylglycerol 3-phosphate; 2-MLCL(10:0/10:0/20:0/0:0); CDP-DG(10:0/10:0); CDP-DG(20:0/24:1(9Z)); CL(10:0/10:0/20:0/24:1(9Z)); Coenzyme A; Cytidine monophosphate; Cytidine triphosphate; Glycerol 3-phosphate; Glycerone phosphate; Hydrogen Ion; NADP; NADPH; PA(10:0/10:0); PG(10:0/10:0); PGP(10:0/10:0); Palmityl-CoA; Phosphate; Pyrophosphate; Water

## Reactions and transport
1. Hydrogen Ion + Glycerone phosphate + NADPH => NADP + Glycerol 3-phosphate
2. (2E)-Hexadecenoyl-CoA + Glycerol 3-phosphate => Coenzyme A + 1-palmitoylglycerol 3-phosphate; catalysed by Glycerol-3-phosphate O-acyltransferase (GPT2, SCT1)
3. Palmityl-CoA + 1-palmitoylglycerol 3-phosphate => Coenzyme A + PA(10:0/10:0); catalysed by oleoyl-CoA: lysophosphatidate acyltransferase (LOA1, ALE1, TGL4, SLC1, TGL5)
4. Transport: PA(10:0/10:0) [Mitochondrial Outer Membrane] => PA(10:0/10:0) [Inner Membrane]; transporter: Ups1/Mdm35p heterodimer (UPS1, MDM35)
5. Transport: PA(10:0/10:0) [Endoplasmic Reticulum] => PA(10:0/10:0) [Mitochondrial Outer Membrane]; transporter: ERMES COMPLEX (MMM1, MDM12, MDM10, MDM34)
6. Cytidine triphosphate + Hydrogen Ion + PA(10:0/10:0) => CDP-DG(10:0/10:0) + Pyrophosphate; catalysed by Phosphatidate cytidylyltransferase (CDS1, TAM41); EC 2.7.7.41
7. CDP-DG(10:0/10:0) + Glycerol 3-phosphate => Cytidine monophosphate + PGP(10:0/10:0) + Hydrogen Ion; catalysed by CDP-diacylglycerol--glycerol-3-phosphate 3-phosphatidyltransferase (PGS1); EC 2.7.8.5
8. PGP(10:0/10:0) + Water => PG(10:0/10:0) + Phosphate; catalysed by Phosphatidylglycerophosphatase GEP4, mitochondrial (GEP4); EC 3.1.3.27
9. PG(10:0/10:0) + CDP-DG(20:0/24:1(9Z)) => Cytidine monophosphate + CL(10:0/10:0/20:0/24:1(9Z)) + Hydrogen Ion; catalysed by Cardiolipin synthase (CMP-forming) (CRD1); EC 2.7.8.41
10. CL(10:0/10:0/20:0/24:1(9Z)) => CL(10:0/10:0/20:0/24:1(9Z)) (the change is not specified)
11. CL(10:0/10:0/20:0/24:1(9Z)) => 1-MLCL(0:0/10:0/10:0/20:0); catalysed by lipase Cldp1 (CENPK1137D_3078)
12. 1-MLCL(0:0/10:0/10:0/20:0) => 2-MLCL(10:0/10:0/20:0/0:0)
13. 2-MLCL(10:0/10:0/20:0/0:0) => 2-MLCL(10:0/10:0/20:0/0:0) (the change is not specified)
14. 2-MLCL(10:0/10:0/20:0/0:0) => CL(10:0/10:0/20:0/24:1(9Z)); catalysed by transacylase Taz1p (CENPK1137D_1833)

## References
PMID 8196651, PMID 7961476, PMID 15210723, PMID 7476212, PMID 8789261, PMID 9169874, PMID 11544256, PMID 8196765, PMID 24374639, PMID 7608137, PMID 1332308, PMID 8972579, PMID 8203164